Listeria_monocytogenes_J0161_FSL_R2_499 (opencobra/cobratoolbox): Bile acid metabolism
Organism: Listeria monocytogenes J0161
4 reactions and 1 gene.

1. Glycochenodeoxycholate hydrolysis by bile salt hydrolase (EC 3.5.1.24) (GCDCHOLBHSe)
   glycochenodeoxycholate + H2O -> H+ + chenodeoxycholate + Glycine  (extracellular space)
   Genes: 393130.8.peg.1090

2. Glycocholate hydrolysis by bile salt hydrolase (EC 3.5.1.24) (GCHOLBHSe)
   glycocholate + H2O -> H+ + Cholate + Glycine  (extracellular space)
   Genes: 393130.8.peg.1090

3. Taurochenodeoxycholate hydrolysis by bile salt hydrolase (EC 3.5.1.24, EC 3.5.1.74) (TCDCHOLBHSe)
   H2O + taurochenodeoxycholate -> H+ + chenodeoxycholate + Taurine  (extracellular space)
   Genes: 393130.8.peg.1090

4. Taurocholate hydrolysis by bile salt hydrolase (EC 3.5.1.24) (TCHOLBHSe)
   H2O + taurocholate -> H+ + Cholate + Taurine  (extracellular space)
   Genes: 393130.8.peg.1090